KBase model GCF_000014725.1: Riboflavin metabolism
Organism: Syntrophomonas wolfei subsp. wolfei str. Goettingen G311
9 reactions and 5 genes.
The model file names no subsystems; reactions are grouped by the subsystem or pathway that their identifiers have in BiGG, VMH, KEGG or MetaCyc, so a group may be only a fragment of its pathway.

reaction | equation | compartment | EC | gene rule | PMID
D-ribulose 5-phosphate formate-lyase (L-3,4-dihydroxybutan-2-one 4-phosphate-forming) | D-Ribulose5-phosphate => Formate + H+ + 3-4-dihydroxy-2-butanone4-phosphate | cytosol | 4.1.99.12 | SWOL_RS06270 | -
5-amino-6-(D-ribitylamino)uracil butanedionetransferase | 4--1-D-Ribitylamino-5-aminouracil + 3-4-dihydroxy-2-butanone4-phosphate <=> 2 H2O + Phosphate + H+ + 6-7-Dimethyl-8--1-D-ribityllumazine | cytosol | 2.5.1.78 | SWOL_RS06265 | -
6,7-Dimethyl-8-(1-D-ribityl)lumazine:6,7-dimethyl-8-(1-D-ribityl)lumazine 2,3-butanediyltransferase | H+ + 2 6-7-Dimethyl-8--1-D-ribityllumazine => Riboflavin + 4--1-D-Ribitylamino-5-aminouracil | cytosol | 2.5.1.9 | SWOL_RS06275 | -
ATP:riboflavin 5'-phosphotransferase | ATP + Riboflavin <=> ADP + FMN + H+ | cytosol | 2.7.1.26 | SWOL_RS04555 | -
ATP:FMN adenylyltransferase | ATP + FMN => PPi + FAD | cytosol | 2.7.7.2 | SWOL_RS04555 | -
GTP 7,8-8,9-dihydrolase (diphosphate-forming) | 3 H2O + GTP => PPi + Formate + 3 H+ + 2,5-Diamino-6-(5'-phosphoribosylamino)-4-pyrimidineone | cytosol | 3.5.4.25 | SWOL_RS06270 | -
2,5-Diamino-6-hydroxy-4-(5-phosphoribosylamino)-pyrimidine 2-aminohydrolase | H2O + H+ + 2,5-Diamino-6-(5'-phosphoribosylamino)-4-pyrimidineone => NH3 + 5-Amino-6--5-phosphoribosylaminouracil | cytosol | 3.5.4.26 | SWOL_RS06280 | -
5-amino-6-(5-phosphoribitylamino)uracil:NADP+ 1'-oxidoreductase | NADP + 5-Amino-6--5-phosphoribitylaminouracil <=> NADPH + H+ + 5-Amino-6--5-phosphoribosylaminouracil | cytosol | 1.1.1.193 | SWOL_RS06280 | -
pyrimidine phosphatase | H2O + 5-Amino-6--5-phosphoribitylaminouracil => Phosphate + 4--1-D-Ribitylamino-5-aminouracil | cytosol | 3.1.3.-, 3.1.3.104 | - | -